One subsystem of Ruminococcus_gnavus (ChildrenGutMicrobialGEMs), a genome-scale metabolic model of Mediterraneibacter gnavus: 18 reactions.

- 2-Phospho-D-glycerate <-> H2O + Phosphoenolpyruvate in the cyrosol. 2-Phospho-D-glycerate hydro-lyase (EC 4.2.1.11), no gene assigned.
- ATP + Pyruvate <-> ADP + Phosphoenolpyruvate in the cyrosol. ATP:pyruvate O2-phosphotransferase (EC 2.7.1.40), no gene assigned.
- H2O + Arbutin-6P -> beta-D-Glucose 6-phosphate + Quinol in the cyrosol. Arbutin 6-phosphate glucohydrolase (EC 3.2.1.86), no gene assigned.
- beta-D-Glucose 6-phosphate <-> D-fructose-6-phosphate in the cyrosol. beta-D-Glucose 6-phosphate ketol-isomerase (EC 5.3.1.9), no gene assigned.
- ATP + beta-D-Glucose <-> ADP + beta-D-Glucose 6-phosphate in the cyrosol. ATP:D-glucose 6-phosphotransferase (EC 2.7.1.1), no gene assigned.
- D-glucose-6-phosphate <-> beta-D-Glucose 6-phosphate in the cyrosol. alpha-D-Glucose 6-phosphate ketol-isomerase (EC 5.1.3.15), no gene assigned.
- D-Glucose <-> beta-D-Glucose in the cyrosol. alpha-D-Glucose 1-epimerase (EC 5.1.3.3), no gene assigned.
- NAD + L-Lactate <-> H+ + NADH + Pyruvate in the cyrosol. (S)-Lactate:NAD+ oxidoreductase (EC 1.1.1.27), no gene assigned.
- H+ + Pyruvate + TPP -> CO2 + 2-Hydroxyethyl-ThPP in the cyrosol. pyruvate:thiamin diphosphate acetaldehydetransferase (EC 1.2.4.1), no gene assigned.
- NAD + Ethanol <-> H+ + NADH + Acetaldehyde in the cyrosol. Ethanol:NAD+ oxidoreductase (EC 1.1.1.1), no gene assigned.
- H2O + NAD + Acetaldehyde -> 2 H+ + Acetate + NADH in the cyrosol. Acetaldehyde:NAD+ oxidoreductase (EC 1.2.1.3), no gene assigned.
- H2O + Salicin-6P -> beta-D-Glucose 6-phosphate + Saligenin in the cyrosol. Salicin 6-phosphate glucohydrolase (EC 3.2.1.86), no gene assigned.
- 2-Phospho-D-glycerate <-> 3-Phosphoglycerate in the cyrosol. 2-Phospho-D-glycerate 2,3-phosphomutase (EC 5.4.2.1), no gene assigned.
- H+ + ATP + 3-Phosphoglycerate <-> ADP + 1,3-Bisphospho-D-glycerate in the cyrosol. ATP:3-phospho-D-glycerate 1-phosphotransferase (EC 2.7.2.3), no gene assigned.
- Phosphate + NAD + Glyceraldehyde3-phosphate <-> NADH + 1,3-Bisphospho-D-glycerate in the cyrosol. D-Glyceraldehyde-3-phosphate:NAD+ oxidoreductase(phosphorylating) (EC 1.2.1.12), no gene assigned.
- 3 H+ + 3-Phosphoglycerate + 2 Reducedferredoxin -> H2O + Glyceraldehyde3-phosphate + 2 Oxidizedferredoxin in the cyrosol. D-glyceraldehyde-3-phosphate:ferredoxin oxidoreductase (EC 1.2.7.5), encoded by unknown gene.
- Glyceraldehyde3-phosphate <-> Glycerone-phosphate in the cyrosol. D-Glyceraldehyde-3-phosphate ketol-isomerase (EC 5.3.1.1), no gene assigned.
- H+ + ATP + Oxaloacetate -> ADP + CO2 + Phosphoenolpyruvate in the cyrosol. ATP:oxaloacetate carboxy-lyase (transphosphorylating) (EC 4.1.1.49), no gene assigned.

Subsystem: Glycolysis / Gluconeogenesis